A KEGG organism pathway
Organism: Marinobacter sp. Arc7-DN-1 (Prokaryotes > Bacteria > other Gammaproteobacteria > Marinobacter)
Projected from a reference pathway through KEGG orthologs, so not all of it need apply to this organism.

## Genes
D0851_16105: RNA pyrophosphohydrolase [K08311; EC 3.6.1.-]
D0851_04340: ribonuclease E [K08300; EC 3.1.26.12]
D0851_03780: ATP-dependent RNA helicase RhlB [K03732; EC 5.6.2.7]
D0851_03965: phosphopyruvate hydratase [K01689; EC 4.2.1.11]
D0851_19805: phosphopyruvate hydratase [K01689; EC 4.2.1.11]
pnp (D0851_09310): polyribonucleotide nucleotidyltransferase [K00962; EC 2.7.7.8]
D0851_12945: ATP-dependent RNA helicase RhlE [K11927; EC 5.6.2.7]
D0851_13120: VacB/RNase II family 3'-5' exoribonuclease [K12573; EC 3.1.13.1]
D0851_17170: ribonuclease R [K12573; EC 3.1.13.1]
D0851_17015: ATP-dependent helicase [K05592; EC 5.6.2.7]
recQ (D0851_02120): DNA helicase RecQ [K03654; EC 5.6.2.4]
D0851_17375: RecQ family ATP-dependent DNA helicase [K03654; EC 5.6.2.4]
rho (D0851_14850): transcription termination factor Rho [K03628]
dnaK (D0851_09410): molecular chaperone DnaK [K04043]
groL (D0851_05110): chaperonin GroEL [K04077; EC 5.6.1.7]
groL (D0851_08830): chaperonin GroEL [K04077; EC 5.6.1.7]
D0851_06070: RNA chaperone Hfq [K03666]
ppk1 (D0851_10670): polyphosphate kinase 1 [K00937; EC 2.7.4.1]
pcnB (D0851_15365): polynucleotide adenylyltransferase PcnB [K00970; EC 2.7.7.19]

Name of this pathway: RNA degradation - Marinobacter sp. Arc7-DN-1
KEGG pathway mara03018
Class: Genetic Information Processing > Folding, sorting and degradation

The correct processing, quality control and turnover of cellular RNA molecules are critical to many aspects in the expression of genetic information. In eukaryotes, two major pathways of mRNA decay exist and both pathways are initiated by poly(A) shortening of the mRNA. In the 5' to 3' pathway, this is followed by decapping which then permits the 5' to 3' exonucleolytic degradation of transcripts. In the 3' to 5' pathway, the exosome, a large multisubunit complex, plays a key role. The exosome exists in archaeal cells, too. In bacteria, endoribonuclease E, a key enzyme involved in RNA decay and processing, organizes a protein complex called degradosome. RNase E or R interacts with the phosphate-dependent exoribonuclease polynucleotide phosphorylase, DEAD-box helicases, and additional factors in the RNA-degrading complex.
